Cardiolipin Biosynthesis CL(13:0/18:2(9Z,11Z)/a-21:0/a-25:0) (SMP0195669)

Organism: Homo sapiens
Category: Metabolite Pathway / Metabolic

Description
Cardiolipin (CL) is an important component of the inner mitochondrial membrane where it constitutes about 20% of the total lipid composition. It is essential for the optimal function of numerous enzymes that are involved in mitochondrial energy metabolism (Wikipedia). Cardiolipin biosynthesis occurs mainly in the mitochondria, but there also exists an alternative synthesis route for CDP-diacylglycerol that takes place in the endoplasmic reticulum. This second route may supplement this pathway. All membrane-localized enzymes are coloured dark green in the image. First, dihydroxyacetone phosphate (or glycerone phosphate) from glycolysis is used by the cytosolic enzyme glycerol-3-phosphate dehydrogenase [NAD(+)] to synthesize sn-glycerol 3-phosphate. Second, the mitochondrial outer membrane enzyme glycerol-3-phosphate acyltransferase esterifies an acyl-group to the sn-1 position of sn-glycerol 3-phosphate to form 1-acyl-sn-glycerol 3-phosphate (lysophosphatidic acid or LPA). Third, the enzyme 1-acyl-sn-glycerol-3-phosphate acyltransferase converts LPA into phosphatidic acid (PA or 1,2-diacyl-sn-glycerol 3-phosphate) by esterifying an acyl-group to the sn-2 position of the glycerol backbone. PA is then transferred to the inner mitochondrial membrane to continue cardiolipin synthesis. Fourth, magnesium-dependent phosphatidate cytidylyltransferase catalyzes the conversion of PA into CDP-diacylglycerol. Fifth, CDP-diacylglycerol--glycerol-3-phosphate 3-phosphatidyltransferase synthesizes phosphatidylglycerophosphate (PGP). Sixth, phosphatidylglycerophosphatase and protein-tyrosine phosphatase dephosphorylates PGP to form phosphatidylglycerol (PG). Last, cardiolipin synthase catalyzes the synthesis of cardiolipin by transferring a phosphatidyl group from a second CDP-diacylglycerol to PG. It requires a divalent metal cation cofactor.

Reactions among these elements
1. Dihydroxyacetone phosphate + NADH => Glycerol 3-phosphate + NAD; catalysed by Glycerol-3-phosphate dehydrogenase [NAD(+)], cytoplasmic (GPD1)

Proteins
Glycerol-3-phosphate dehydrogenase [NAD(+)], cytoplasmic (GPD1, P21695); 1-Acyl-sn-glycerol-3-phosphate acyltransferase epsilon (AGPAT5, Q9NUQ2); Phosphatidate cytidylyltransferase 2 (CDS2, O95674); CDP-diacylglycerol--glycerol-3-phosphate 3-phosphatidyltransferase, mitochondrial (PGS1, Q32NB8); Phosphatidylglycerophosphatase and protein-tyrosine phosphatase 1 (PTPMT1, Q8WUK0); Cardiolipin synthase (CRLS1, Q9UJA2); Glycerol-3-phosphate acyltransferase

Genes in the diagram
GPAM

Metabolites
(9Z,11Z)-Octadecadienoyl-CoA; CDP-DG(a-21:0/a-25:0); Coenzyme A; Cytidine monophosphate; Cytidine triphosphate; Dihydroxyacetone phosphate; Glycerol 3-phosphate; Hydrogen Ion; NAD; NADH; PG(16:0/16:0); Phosphate; Pyrophosphate; Tridecanoyl-CoA; Water

References
PMID 16678169, PMID 21173190, PMID 22409430, PMID 16460752, PMID 24549054, PMID 7772607, PMID 14702039, PMID 17974005